Galactose metabolism in an organism or community that the file does not name
Subsystem of Model Exported from COBRA Toolbox (emilpaulitz/PCM), a genome-scale metabolic model of an organism or community that the file does not name. It holds 9 reactions and 11 genes.

1. ITP:D-tagatose 6-phosphate 1-phosphotransferase, EC 2.7.1.11
   ITP + D-Tagatose 6-phosphate => IDP + D-Tagatose 1,6-bisphosphate  (chloroplast)
   Genes: LOC103701533 or LOC103711028 or LOC103716412

2. sucrose glucohydrolase, EC 3.2.1.10, 3.2.1.20, 3.2.1.26, 3.2.1.48
   H2O, water + Sucrose => Glucose + D-Fructose  (chloroplast)
   Genes: LOC103695624 or LOC103710534
   Note: Evidence and GPR from Uniprot or BRENDA

3. 1-alpha-D-galactosyl-myo-inositol:raffinose galactosyltransferase, EC 2.4.1.67
   Raffinose + alpha-D-Galactosyl-(1->3)-1D-myo-inositol => myo-Inositol + Stachyose  (chloroplast)
   Genes: unknown gene
   Note: Evidence and GPR from Uniprot or BRENDA

4. ATP:D-tagatose-6-phosphate 1-phosphotransferase, EC 2.7.1.11
   Adenosine 5-triphosphate + H+, proton + D-Tagatose 6-phosphate => Adenosine 5-diphosphate + D-Tagatose 1,6-bisphosphate  (chloroplast)
   Genes: LOC103701533 or LOC103711028 or LOC103716412

5. ATP:alpha-D-galactose 1-phosphotransferase, EC 2.7.1.6
   Adenosine 5-triphosphate + H+, proton + alpha-D-Galactose <=> Adenosine 5-diphosphate + alpha-D-Galactose 1-phosphate  (chloroplast)
   Genes: Potri.008G102800 or Potri.010G148100
   Note: Evidence and GPR from Uniprot or BRENDA

6. UDP-glucose:alpha-D-galactose-1-phosphate uridylyltransferase, EC 2.7.7.12
   UDP-Glucose + alpha-D-Galactose 1-phosphate <=> UDP-alpha-D-galactose + 2 H+, proton + Glucose 1-phosphate  (chloroplast)
   Note: Evidence and GPR from Uniprot or BRENDA

7. UTP:alpha-D-galactose-1-phosphate uridylyltransferase, EC 2.7.7.10, 2.7.7.64
   Uridine triphosphate + alpha-D-Galactose 1-phosphate <=> Diphosphate, Pyrophosphate + UDP-alpha-D-galactose + H+, proton  (chloroplast)
   Genes: Potri.002G077400 or Potri.005G183200 or Potri.019G034400 or Potri.006G233200
   Note: Evidence and GPR from Uniprot or BRENDA

8. CTP:D-tagatose 6-phosphate 1-phosphotransferase, EC 2.7.1.11
   Cytidine triphosphate + H+, proton + D-Tagatose 6-phosphate => CDP + D-Tagatose 1,6-bisphosphate  (chloroplast)
   Genes: LOC103701533 or LOC103711028 or LOC103716412

9. UTP:D-tagatose 6-phosphate 1-phosphotransferase, EC 2.7.1.11
   Uridine triphosphate + H+, proton + D-Tagatose 6-phosphate => Uridine diphosphate + D-Tagatose 1,6-bisphosphate  (chloroplast)
   Genes: LOC103701533 or LOC103711028 or LOC103716412